Biosynthesis of nucleotide sugars - Pseudoduganella chitinolytica
KEGG pathway tct01250
Organism: Pseudoduganella chitinolytica (Prokaryotes > Bacteria > Betaproteobacteria > Pseudoduganella)
Genes are placed on KEGG's reference pathway by orthology. The organism may not use every step.
Class: Pathway map

## UDP-MurNAc biosynthesis, Fru-6P => UDP-MurNAc (module M00995, complete in this genome)
Step 1: D-Fructose 6-phosphate => D-Glucosamine 6-phosphate. L-Glutamine + D-Fructose 6-phosphate <=> L-Glutamate + D-Glucosamine 6-phosphate (R00768, EC 2.6.1.16). Catalysed by glutamine---fructose-6-phosphate transaminase (isomerizing): PX653_14030, glmS (PX653_21530).
Step 2: D-Glucosamine 6-phosphate => alpha-D-Glucosamine 1-phosphate. alpha-D-Glucosamine 1-phosphate <=> D-Glucosamine 6-phosphate (R02060, EC 5.4.2.10). Catalysed by phosphoglucosamine mutase: glmM (PX653_10745).
Step 3: alpha-D-Glucosamine 1-phosphate => N-Acetyl-alpha-D-glucosamine 1-phosphate. Acetyl-CoA + alpha-D-Glucosamine 1-phosphate <=> CoA + N-Acetyl-alpha-D-glucosamine 1-phosphate (R05332, EC 2.3.1.157). Catalysed by bifunctional UDP-N-acetylglucosamine pyrophosphorylase / glucosamine-1-phosphate N-acetyltransferase: glmU (PX653_21515).
Step 4: N-Acetyl-alpha-D-glucosamine 1-phosphate => UDP-N-acetyl-alpha-D-glucosamine. UTP + N-Acetyl-alpha-D-glucosamine 1-phosphate <=> Diphosphate + UDP-N-acetyl-alpha-D-glucosamine (R00416, EC 2.7.7.23). Catalysed by bifunctional UDP-N-acetylglucosamine pyrophosphorylase / glucosamine-1-phosphate N-acetyltransferase: glmU.
Step 5: UDP-N-acetyl-alpha-D-glucosamine => UDP-N-acetyl-3-(1-carboxyvinyl)-D-glucosamine. Phosphoenolpyruvate + UDP-N-acetyl-alpha-D-glucosamine <=> UDP-N-acetyl-3-(1-carboxyvinyl)-D-glucosamine + Orthophosphate (R00660, EC 2.5.1.7). Catalysed by UDP-N-acetylglucosamine 1-carboxyvinyltransferase: murA (PX653_22325).
Step 6: UDP-N-acetyl-3-(1-carboxyvinyl)-D-glucosamine => UDP-N-acetylmuramate. UDP-N-acetylmuramate + NAD+ <=> UDP-N-acetyl-3-(1-carboxyvinyl)-D-glucosamine + NADH + H+ (R03191, EC 1.3.1.98). Catalysed by UDP-N-acetylmuramate dehydrogenase: murB (PX653_12755). Alternatively: UDP-N-acetylmuramate + NADP+ <=> UDP-N-acetyl-3-(1-carboxyvinyl)-D-glucosamine + NADPH + H+ (R03192, EC 1.3.1.98). Catalysed by UDP-N-acetylmuramate dehydrogenase: murB.

## CMP-KDO biosynthesis, ribulose-5P => CMP-KDO (module M00063, complete in this genome)
Step 1: D-Ribulose 5-phosphate => D-Arabinose 5-phosphate. D-Arabinose 5-phosphate <=> D-Ribulose 5-phosphate (R01530, EC 5.3.1.13). Catalysed by arabinose-5-phosphate isomerase: PX653_24670.
Step 2: D-Arabinose 5-phosphate => 3-Deoxy-D-manno-octulosonate 8-phosphate. 3-Deoxy-D-manno-octulosonate 8-phosphate + Orthophosphate <=> Phosphoenolpyruvate + D-Arabinose 5-phosphate + H2O (R03254, EC 2.5.1.55). Catalysed by 2-dehydro-3-deoxyphosphooctonate aldolase (KDO 8-P synthase): kdsA (PX653_00540).
Step 3: 3-Deoxy-D-manno-octulosonate 8-phosphate => 3-Deoxy-D-manno-octulosonate. 3-Deoxy-D-manno-octulosonate 8-phosphate + H2O <=> 3-Deoxy-D-manno-octulosonate + Orthophosphate (R03350, EC 3.1.3.45). Catalysed by 3-deoxy-D-manno-octulosonate 8-phosphate phosphatase (KDO 8-P phosphatase): PX653_24675.
Step 4: 3-Deoxy-D-manno-octulosonate => CMP-3-deoxy-D-manno-octulosonate. CTP + 3-Deoxy-D-manno-octulosonate <=> Diphosphate + CMP-3-deoxy-D-manno-octulosonate (R03351, EC 2.7.7.38). Catalysed by 3-deoxy-manno-octulosonate cytidylyltransferase (CMP-KDO synthetase): kdsB (PX653_13445).

## dTDP-L-Rha biosynthesis, Glc-1P => dTDP-L-Rha (module M00793, complete in this genome)
Step 1: D-Glucose 1-phosphate => dTDP-glucose. dTTP + D-Glucose 1-phosphate <=> Diphosphate + dTDP-glucose (R02328, EC 2.7.7.24). Catalysed by glucose-1-phosphate thymidylyltransferase: rfbA (PX653_17120).
Step 2: dTDP-glucose => dTDP-4-oxo-6-deoxy-D-glucose. dTDP-glucose <=> dTDP-4-oxo-6-deoxy-D-glucose + H2O (R06513, EC 4.2.1.46). Catalysed by dTDP-glucose 4,6-dehydratase: rfbB (PX653_17125).
Step 3: dTDP-4-oxo-6-deoxy-D-glucose <=> dTDP-4-dehydro-beta-L-rhamnose (R06514, EC 5.1.3.13). Catalysed by dTDP-4-dehydrorhamnose 3,5-epimerase: rfbC (PX653_17115).
Step 4: dTDP-4-dehydro-beta-L-rhamnose => dTDP-L-rhamnose. dTDP-L-rhamnose + NADP+ <=> dTDP-4-dehydro-beta-L-rhamnose + NADPH + H+ (R02777, EC 1.1.1.133). Catalysed by dTDP-4-dehydrorhamnose reductase: rfbD (PX653_17110).

## UDP-GalNAcA biosynthesis, UDP-GlcNAc => UDP-GalNAcA (module M01036, complete in this genome)
Step 1: UDP-N-acetyl-alpha-D-glucosamine => UDP-N-acetyl-2-amino-2-deoxy-D-glucuronate. UDP-N-acetyl-alpha-D-glucosamine + 2 NAD+ + H2O <=> UDP-N-acetyl-2-amino-2-deoxy-D-glucuronate + 2 NADH + 2 H+ (R00421, EC 1.1.1.136). Catalysed by UDP-N-acetyl-D-glucosamine/UDP-N-acetyl-D-galactosamine dehydrogenase: PX653_20605.
Step 2: UDP-N-acetyl-2-amino-2-deoxy-D-glucuronate <=> UDP-N-acetyl-D-galactosaminuronic acid (R08706, EC 5.1.3.45). Catalysed by UDP-N-acetylglucosamine/UDP-N-acetyl-alpha-D-glucosaminouronate 4-epimerase: PX653_20600.
Step 3: From the substrate of step 1: UDP-N-acetyl-alpha-D-glucosamine <=> UDP-N-acetyl-D-galactosamine (R00418, EC 5.1.3.7). Catalysed by UDP-N-acetylglucosamine/UDP-N-acetyl-alpha-D-glucosaminouronate 4-epimerase: PX653_20600.
Step 4: UDP-N-acetyl-D-galactosamine => UDP-N-acetyl-D-galactosaminuronic acid. UDP-N-acetyl-D-galactosamine + 2 NAD+ + H2O <=> UDP-N-acetyl-D-galactosaminuronic acid + 2 NADH + 2 H+ (R06894, EC 1.1.1.-). Catalysed by UDP-N-acetyl-D-glucosamine/UDP-N-acetyl-D-galactosamine dehydrogenase: PX653_20605.

## UDP-MurNAc biosynthesis, anhMurNAc => UDP-MurNAc (module M00996, complete in this genome)
Step 1: 1,6-Anhydro-N-acetyl-beta-muramate => N-Acetylmuramic acid 6-phosphate. ATP + 1,6-Anhydro-N-acetyl-beta-muramate + H2O <=> ADP + N-Acetylmuramic acid 6-phosphate (R12755, EC 2.7.1.170). Catalysed by anhydro-N-acetylmuramic acid kinase: PX653_16510.
Step 2: N-Acetylmuramic acid 6-phosphate => N-Acetylmuramate. N-Acetylmuramic acid 6-phosphate + H2O <=> N-Acetylmuramate + Orthophosphate (R11785, EC 3.1.3.105). Catalysed by N-acetyl-D-muramate 6-phosphate phosphatase: PX653_13775.
Step 3: N-Acetylmuramate => N-Acetylmuramic acid alpha-1-phosphate. N-Acetylmuramate + ATP <=> N-Acetylmuramic acid alpha-1-phosphate + ADP (R11024, EC 2.7.1.221). Catalysed by N-acetylmuramate 1-kinase: PX653_19565.
Step 4: N-Acetylmuramic acid alpha-1-phosphate => UDP-N-acetylmuramate. N-Acetylmuramic acid alpha-1-phosphate + UTP <=> UDP-N-acetylmuramate + Diphosphate (R11025, EC 2.7.7.99). Catalysed by N-acetyl-alpha-D-muramate 1-phosphate uridylyltransferase: PX653_19570.

## UDP-Glc biosynthesis, Glc => UDP-Glc (module M00549, complete in this genome)
Step 1: alpha-D-Glucose => alpha-D-Glucose 6-phosphate. ATP + alpha-D-Glucose <=> ADP + alpha-D-Glucose 6-phosphate (R01786, EC 2.7.1.2). Catalysed by glucokinase: PX653_14820, PX653_27250.
Step 2: alpha-D-Glucose 6-phosphate => D-Glucose 1-phosphate. D-Glucose 1-phosphate <=> alpha-D-Glucose 6-phosphate (R00959, EC 5.4.2.2). Catalysed by phosphoglucomutase: PX653_27220; phosphomannomutase / phosphoglucomutase: PX653_17095.
Step 3: D-Glucose 1-phosphate => UDP-glucose. UTP + D-Glucose 1-phosphate <=> Diphosphate + UDP-glucose (R00289, EC 2.7.7.9). Catalysed by UTP--glucose-1-phosphate uridylyltransferase: galU (PX653_05125); UTP---glucose-1-phosphate uridylyltransferase: PX653_13225.

## GDP-Man biosynthesis, Fru-6P => GDP-Man (module M01000, complete in this genome)
Step 1: D-Fructose 6-phosphate <=> D-Mannose 6-phosphate. D-Mannose 6-phosphate <=> D-Fructose 6-phosphate (R00772, EC 5.3.1.8). Catalysed by mannose-1-phosphate guanylyltransferase / mannose-6-phosphate isomerase: PX653_13220.
Step 2: D-Mannose 6-phosphate <=> D-Mannose 1-phosphate (R01818, EC 5.4.2.8). Catalysed by phosphomannomutase / phosphoglucomutase: PX653_17095.
Step 3: D-Mannose 1-phosphate => GDP-mannose. GTP + D-Mannose 1-phosphate <=> Diphosphate + GDP-mannose (R00885, EC 2.7.7.13). Catalysed by mannose-1-phosphate guanylyltransferase / mannose-6-phosphate isomerase: PX653_13220.

## GDP-6-deoxy-Tal biosynthesis, GDP-Man => GDP-6-deoxy-Tal (module M01019, complete in this genome)
Step 1: GDP-mannose => GDP-4-dehydro-6-deoxy-D-mannose. GDP-mannose <=> GDP-4-dehydro-6-deoxy-D-mannose + H2O (R00888, EC 4.2.1.47). Catalysed by GDPmannose 4,6-dehydratase: gmd (PX653_18220).
Step 2: GDP-4-dehydro-6-deoxy-D-mannose => GDP-6-deoxy-D-talose. GDP-6-deoxy-D-talose + NAD+ <=> GDP-4-dehydro-6-deoxy-D-mannose + NADH + H+ (R03396, EC 1.1.1.135). Catalysed by GDP-6-deoxy-D-talose 4-dehydrogenase: PX653_18215. Alternatively: GDP-6-deoxy-D-talose + NADP+ <=> GDP-4-dehydro-6-deoxy-D-mannose + NADPH + H+ (R03398, EC 1.1.1.135). Catalysed by GDP-6-deoxy-D-talose 4-dehydrogenase: PX653_18215.

## UDP-Gal biosynthesis, Gal => UDP-Gal (module M00554, complete in this genome)
Step 1: alpha-D-Galactose => alpha-D-Galactose 1-phosphate. ATP + alpha-D-Galactose <=> ADP + alpha-D-Galactose 1-phosphate (R01092, EC 2.7.1.6). Catalysed by galactokinase: galK (PX653_06090), galK (PX653_06650).
Step 2: alpha-D-Galactose 1-phosphate => UDP-alpha-D-galactose. UDP-glucose + alpha-D-Galactose 1-phosphate <=> D-Glucose 1-phosphate + UDP-alpha-D-galactose (R00955, EC 2.7.7.12). Catalysed by UDPglucose--hexose-1-phosphate uridylyltransferase: PX653_06085.

## UDP-Galf biosynthesis, UDP-Glc => UDP-Galf (module M01004, complete in this genome)
Step 1: UDP-glucose <=> UDP-alpha-D-galactose (R00291, EC 5.1.3.2). Catalysed by UDP-glucose 4-epimerase: galE (PX653_13230).
Step 2: UDP-alpha-D-galactose <=> UDP-alpha-D-galactofuranose (R00505, EC 5.4.99.9). Catalysed by UDP-galactopyranose mutase: glf (PX653_02535).

## ADP-LDmanHep biosynthesis, sedoheptulose-7P => ADP-LDmanHep (module M00064, partly present)
Step 1: Sedoheptulose 7-phosphate <=> D-glycero-beta-D-manno-Heptose 7-phosphate (R05645, EC 5.3.1.28). Catalysed by D-sedoheptulose 7-phosphate isomerase: PX653_21945.
Step 2: D-glycero-beta-D-manno-Heptose 7-phosphate => D-glycero-beta-D-manno-Heptose 1,7-bisphosphate. ATP + D-glycero-beta-D-manno-Heptose 7-phosphate <=> ADP + D-glycero-beta-D-manno-Heptose 1,7-bisphosphate (R05646, EC 2.7.1.167). Catalysed by D-glycero-beta-D-manno-heptose-7-phosphate kinase: rfaE1 (PX653_13700).
Step 3: D-glycero-beta-D-manno-Heptose 1,7-bisphosphate => D-glycero-beta-D-manno-Heptose 1-phosphate. D-glycero-beta-D-manno-Heptose 1,7-bisphosphate + H2O <=> D-glycero-beta-D-manno-Heptose 1-phosphate + Orthophosphate (R05647, EC 3.1.3.82). Catalysed by D-glycero-D-manno-heptose 1,7-bisphosphate phosphatase: gmhB (PX653_17055).
Step 4: D-glycero-beta-D-manno-Heptose 1-phosphate => ADP-D-glycero-beta-D-manno-heptose. ATP + D-glycero-beta-D-manno-Heptose 1-phosphate <=> Diphosphate + ADP-D-glycero-beta-D-manno-heptose (R05644, EC 2.7.7.70). Catalysed by D-glycero-beta-D-manno-heptose 1-phosphate adenylyltransferase: PX653_16145.
Step 5: ADP-D-glycero-beta-D-manno-heptose => ADP-L-glycero-beta-D-manno-heptose. Reaction R05176. No gene is listed for this step.

## GDP-DDmanHep biosynthesis, sedoheptulose-7P => GDP-DDmanHep (module M01028, partly present)
Step 1: Sedoheptulose 7-phosphate <=> D-glycero-alpha-D-manno-Heptose 7-phosphate (R09769, EC 5.3.1.28). Catalysed by D-sedoheptulose 7-phosphate isomerase: PX653_21945.
Step 2: D-glycero-alpha-D-manno-Heptose 7-phosphate => D-glycero-alpha-D-manno-Heptose 1,7-bisphosphate. Reaction R09770. No gene is listed for this step.
Step 3: D-glycero-alpha-D-manno-Heptose 1,7-bisphosphate => D-glycero-alpha-D-manno-Heptose 1-phosphate. D-glycero-alpha-D-manno-Heptose 1,7-bisphosphate + H2O <=> D-glycero-alpha-D-manno-Heptose 1-phosphate + Orthophosphate (R09771, EC 3.1.3.83). Catalysed by D-glycero-D-manno-heptose 1,7-bisphosphate phosphatase: gmhB.
Step 4: D-glycero-alpha-D-manno-Heptose 1-phosphate => GDP-D-glycero-alpha-D-manno-heptose. Reaction R09772. No gene is listed for this step.

## Further reactions
- CDP-4-dehydro-6-deoxy-D-glucose => CDP-4-dehydro-3,6-dideoxy-D-glucose. CDP-4-dehydro-3,6-dideoxy-D-glucose + NAD+ + H2O <=> CDP-4-dehydro-6-deoxy-D-glucose + NADH + H+ (R03391, EC 1.17.1.1). Catalysed by CDP-4-dehydro-6-deoxyglucose reductase, E3: PX653_14280.
- CDP-4-dehydro-6-deoxy-D-glucose => CDP-4-dehydro-3,6-dideoxy-D-glucose. CDP-4-dehydro-3,6-dideoxy-D-glucose + NADP+ + H2O <=> CDP-4-dehydro-6-deoxy-D-glucose + NADPH + H+ (R03392, EC 1.17.1.1). Catalysed by CDP-4-dehydro-6-deoxyglucose reductase, E3: PX653_14280.
- UDP-N-acetyl-alpha-D-glucosamine <=> UDP-N-acetyl-D-mannosamine (R00420, EC 5.1.3.14). Catalysed by UDP-N-acetylglucosamine 2-epimerase (non-hydrolysing): wecB (PX653_20435).
- GDP-mannose => GDP-D-mannuronate. GDP-mannose + H2O + 2 NAD+ <=> GDP-D-mannuronate + 2 NADH + 2 H+ (R00880, EC 1.1.1.132). Catalysed by GDP-mannose 6-dehydrogenase: PX653_13240.
- alpha-D-Glucose 6-phosphate <=> D-Fructose 6-phosphate (R13199, EC 5.3.1.9). Catalysed by glucose-6-phosphate isomerase: pgi (PX653_00290).
- UDP-L-arabinose <=> UDP-L-arabinofuranose (R09009, EC 5.4.99.9). Catalysed by UDP-galactopyranose mutase: glf.
- N-Acetyl-D-glucosamine => N-Acetyl-alpha-D-glucosamine 1-phosphate. N-Acetyl-D-glucosamine + ATP <=> N-Acetyl-alpha-D-glucosamine 1-phosphate + ADP (R08968, EC 2.7.1.162, 2.7.1.-). Catalysed by N-acetylmuramate 1-kinase: PX653_19565.
- D-Fructose => D-Fructose 6-phosphate. ATP + D-Fructose <=> ADP + D-Fructose 6-phosphate (R00760, EC 2.7.1.4). Catalysed by fructokinase: PX653_01940, PX653_02170, PX653_19720.

## Modules complete in this genome
- CMP-KDO biosynthesis, ribulose-5P => CMP-KDO (M00063)
- UDP-Glc biosynthesis, Glc => UDP-Glc (M00549)
- UDP-Gal biosynthesis, Gal => UDP-Gal (M00554)
- dTDP-L-Rha biosynthesis, Glc-1P => dTDP-L-Rha (M00793)
- UDP-GlcNAc biosynthesis, prokaryotes, Fru-6P => UDP-GlcNAc (M00909)
- UDP-MurNAc biosynthesis, Fru-6P => UDP-MurNAc (M00995)
- UDP-GalNAcA biosynthesis, UDP-GlcNAc => UDP-GalNAcA (M01036)
- UDP-MurNAc biosynthesis, anhMurNAc => UDP-MurNAc (M00996)
- UDP-Galf biosynthesis, UDP-Glc => UDP-Galf (M01004)
- GDP-Man biosynthesis, Fru-6P => GDP-Man (M01000)
- GDP-6-deoxy-Tal biosynthesis, GDP-Man => GDP-6-deoxy-Tal (M01019)
